# Metabolic pathways - Klebsiella pneumoniae subsp. pneumoniae 1084 (serotype K1) (part 10 of 11)
KEGG pathway kpp01100
Organism: Klebsiella pneumoniae subsp. pneumoniae 1084 (serotype K1) (Prokaryotes > Bacteria > Enterobacteria > Klebsiella)
Projected from a reference pathway through KEGG orthologs, so not all of it need apply to this organism.

## Further reactions
Glycerone <=> Glycerone phosphate. Phosphoenolpyruvate + Glycerone <=> Pyruvate + Glycerone phosphate (R01012, EC 2.7.1.121). Catalysed by phosphoenolpyruvate---glycerone phosphotransferase subunit DhaL: A79E_0621; phosphoenolpyruvate---glycerone phosphotransferase subunit DhaM: A79E_0620.
Glycerone <=> Glycerol. Glycerol + NAD+ <=> Glycerone + NADH + H+ (R01034, EC 1.1.1.6). Catalysed by glycerol dehydrogenase: A79E_0623, A79E_4947.
4-Aminobutyraldehyde <=> 4-Aminobutanoate. 4-Aminobutyraldehyde + NAD+ + H2O <=> 4-Aminobutanoate + NADH + H+ (R02549, EC 1.2.1.19). Catalysed by aminobutyraldehyde dehydrogenase: A79E_2324.
N-Methylputrescine <=> 1-Methylpyrrolinium. N-Methylputrescine + Oxygen + H+ <=> 1-Methylpyrrolinium + Hydrogen peroxide + Ammonia (R04027, EC 1.4.3.21). Catalysed by primary-amine oxidase: A79E_2773.
Putrescine <=> N-Acetylputrescine. Acetyl-CoA + Putrescine <=> CoA + N-Acetylputrescine (R01154, EC 2.3.1.57). Catalysed by diamine N-acetyltransferase: A79E_2653.
Putrescine <=> 4-Aminobutyraldehyde. Putrescine + 2-Oxoglutarate <=> 4-Aminobutyraldehyde + L-Glutamate (R01155, EC 2.6.1.82). Catalysed by putrescine aminotransferase: A79E_0616.
L-Adrenaline <=> L-Metanephrine. S-Adenosyl-L-methionine + L-Adrenaline <=> S-Adenosyl-L-homocysteine + L-Metanephrine (R02920, EC 2.1.1.6). Catalysed by catechol O-methyltransferase: A79E_2754.
3,4-Dihydroxymandelaldehyde <=> 3,4-Dihydroxyphenylethyleneglycol. 3,4-Dihydroxyphenylethyleneglycol + NAD+ <=> 3,4-Dihydroxymandelaldehyde + NADH + H+ (R04880, EC 1.1.1.1). Catalysed by alcohol dehydrogenase: A79E_4981; S-(hydroxymethyl)glutathione dehydrogenase / alcohol dehydrogenase: A79E_2296; acetaldehyde dehydrogenase / alcohol dehydrogenase: A79E_2038.
3,4-Dihydroxyphenylethyleneglycol <=> 3-Methoxy-4-hydroxyphenylethyleneglycol. S-Adenosyl-L-methionine + 3,4-Dihydroxyphenylethyleneglycol <=> S-Adenosyl-L-homocysteine + 3-Methoxy-4-hydroxyphenylethyleneglycol (R04881, EC 2.1.1.6). Catalysed by catechol O-methyltransferase: A79E_2754.
3,4-Dihydroxymandelate <=> 3-Methoxy-4-hydroxymandelate. S-Adenosyl-L-methionine + 3,4-Dihydroxymandelate <=> S-Adenosyl-L-homocysteine + 3-Methoxy-4-hydroxymandelate (R04887, EC 2.1.1.6). Catalysed by catechol O-methyltransferase: A79E_2754.
L-Noradrenaline <=> L-Normetanephrine. S-Adenosyl-L-methionine + L-Noradrenaline <=> S-Adenosyl-L-homocysteine + L-Normetanephrine (R02534, EC 2.1.1.6). Catalysed by catechol O-methyltransferase: A79E_2754.
Creatinine <=> Creatine. Creatinine + H2O <=> Creatine (R01884, EC 3.5.2.10). Catalysed by creatinine amidohydrolase: A79E_2211.
Creatinine <=> N-Methylhydantoin. Creatinine + H2O <=> N-Methylhydantoin + Ammonia (R02922, EC 3.5.4.21). Catalysed by cytosine/creatinine deaminase: A79E_0360, A79E_2213, A79E_3608.
L-Glutamate 5-semialdehyde <=> L-Glutamate. L-Glutamate 5-semialdehyde + NAD+ + H2O <=> L-Glutamate + NADH + H+ (R00245, EC 1.2.1.88). Catalysed by RHH-type transcriptional regulator, proline utilization regulon repressor / proline dehydrogenase / delta 1-pyrroline-5-carboxylate dehydrogenase: A79E_3191.
3'-Phosphoadenylyl sulfate <=> Adenylyl sulfate. 3'-Phosphoadenylyl sulfate + H2O <=> Adenylyl sulfate + Orthophosphate (R00508, EC 3.1.3.7). Catalysed by 3'(2'), 5'-bisphosphate nucleotidase: A79E_4587.
Parapyruvate <=> Pyruvate. Parapyruvate <=> 2 Pyruvate (R00008, EC 4.1.3.17). Catalysed by 4-hydroxy-4-methyl-2-oxoglutarate aldolase: A79E_0059.
D-Tagatose <=> D-Tagatose 6-phosphate. ATP + D-Tagatose <=> ADP + D-Tagatose 6-phosphate (R02927, EC 2.7.1.101). Catalysed by tagatose kinase: A79E_0573.
Galactitol <=> Galactitol 1-phosphate. Galactitol + Protein N(pi)-phospho-L-histidine <=> Galactitol 1-phosphate + Protein histidine (R05570, EC 2.7.1.200). Catalysed by galactitol PTS system EIIA component: A79E_0565; galactitol PTS system EIIB component: A79E_0564; galactitol PTS system EIIC component: A79E_0563, A79E_4028.
Galactitol 1-phosphate <=> D-Tagatose 6-phosphate. Galactitol 1-phosphate + NAD+ <=> D-Tagatose 6-phosphate + NADH + H+ (R05571, EC 1.1.1.251). Catalysed by galactitol-1-phosphate 5-dehydrogenase: A79E_0562.
D-Galactose <=> D-Tagatose (R13545, EC 5.3.1.4). Catalysed by L-arabinose isomerase: A79E_4240.
UDP-L-arabinose <=> UDP-L-arabinofuranose (R09009, EC 5.4.99.9). Catalysed by UDP-galactopyranose mutase: A79E_1617.
Lactose <=> alpha-D-Glucose + D-Galactose. Lactose + H2O <=> alpha-D-Glucose + D-Galactose (R01678, EC 3.2.1.23). Catalysed by beta-galactosidase: A79E_2625.
Raffinose <=> Sucrose. Raffinose + H2O <=> D-Galactose + Sucrose (R01103, EC 3.2.1.22). Catalysed by alpha-galactosidase: A79E_4684; alpha-galactosidase: A79E_4984.
Raffinose <=> Melibiose. Raffinose + H2O <=> Melibiose + D-Fructose (R02410, EC 3.2.1.26). Catalysed by beta-fructofuranosidase: A79E_0846, A79E_3744.
Melibiose <=> D-Glucose. Melibiose + H2O <=> D-Galactose + D-Glucose (R01101, EC 3.2.1.22). Catalysed by alpha-galactosidase: A79E_4684; alpha-galactosidase: A79E_4984.
Stachyose <=> D-Gal alpha 1->6D-Gal alpha 1->6D-Glucose. Stachyose + H2O <=> D-Gal alpha 1->6D-Gal alpha 1->6D-Glucose + D-Fructose (R03635, EC 3.2.1.26). Catalysed by beta-fructofuranosidase: A79E_0846, A79E_3744.
D-Gal alpha 1->6D-Gal alpha 1->6D-Glucose <=> D-Galactose. D-Gal alpha 1->6D-Gal alpha 1->6D-Glucose + H2O <=> D-Galactose + Melibiose (R05549, EC 3.2.1.22). Catalysed by alpha-galactosidase: A79E_4684; alpha-galactosidase: A79E_4984.
Raffinose <=> Stachyose. Stachyose + H2O <=> Raffinose + D-Galactose (R03634, EC 3.2.1.22). Catalysed by alpha-galactosidase: A79E_4684; alpha-galactosidase: A79E_4984.
sn-Glycerol 3-phosphate <=> Glycerone phosphate. sn-Glycerol 3-phosphate + NAD+ <=> Glycerone phosphate + NADH + H+ (R00842, EC 1.1.1.94). Catalysed by glycerol-3-phosphate dehydrogenase (NAD(P)+): A79E_0163.
sn-Glycerol 3-phosphate <=> Glycerone phosphate. sn-Glycerol 3-phosphate + NADP+ <=> Glycerone phosphate + NADPH + H+ (R00844, EC 1.1.1.94). Catalysed by glycerol-3-phosphate dehydrogenase (NAD(P)+): A79E_0163.
sn-Glycerol 3-phosphate <=> Glycerol. ATP + Glycerol <=> ADP + sn-Glycerol 3-phosphate (R00847, EC 2.7.1.30). Catalysed by glycerol kinase: A79E_0102, A79E_3643.
sn-Glycerol 3-phosphate <=> Glycerone phosphate. sn-Glycerol 3-phosphate + FAD <=> Glycerone phosphate + FADH2 (R00848, EC 1.1.5.3). Catalysed by glycerol-3-phosphate dehydrogenase: A79E_0321; glycerol-3-phosphate dehydrogenase subunit B: A79E_1455; glycerol-3-phosphate dehydrogenase subunit C: A79E_1454.
sn-Glycerol 3-phosphate <=> 1-Acyl-sn-glycerol 3-phosphate. Acyl phosphate + sn-Glycerol 3-phosphate <=> 1-Acyl-sn-glycerol 3-phosphate + Orthophosphate (R12241, EC 2.3.1.275). Catalysed by acyl phosphate:glycerol-3-phosphate acyltransferase: A79E_0658.
1-Organyl-2-lyso-sn-glycero-3-phosphocholine <=> 1-Radyl-2-acyl-sn-glycero-3-phosphocholine. 1-Radyl-2-acyl-sn-glycero-3-phosphocholine + H2O <=> 1-Organyl-2-lyso-sn-glycero-3-phosphocholine + Carboxylate (R07387, EC 3.1.1.4). Catalysed by phospholipase A1/A2: A79E_4871.
1,2-Diacyl-sn-glycerol <=> Phosphatidate. ATP + 1,2-Diacyl-sn-glycerol <=> ADP + Phosphatidate (R02240, EC 2.7.1.107). Catalysed by diacylglycerol kinase (ATP): A79E_4761.
N-Acetyl-D-glucosamine 6-phosphate <=> D-Glucosamine 6-phosphate. N-Acetyl-D-glucosamine 6-phosphate + H2O <=> D-Glucosamine 6-phosphate + Acetate (R02059, EC 3.5.1.25). Catalysed by N-acetylglucosamine-6-phosphate deacetylase: A79E_3540.
N-Acetyl-D-glucosamine 6-phosphate <=> N-Acetyl-D-mannosamine 6-phosphate (R02087, EC 5.1.3.9). Catalysed by N-acylglucosamine-6-phosphate 2-epimerase: A79E_0487.
N-Acetyl-D-glucosamine 6-phosphate <=> N-Acetylmuramic acid 6-phosphate. (R)-Lactate + N-Acetyl-D-glucosamine 6-phosphate <=> N-Acetylmuramic acid 6-phosphate + H2O (R08555, EC 4.2.1.126). Catalysed by N-acetylmuramic acid 6-phosphate etherase: A79E_0065, A79E_2685.
3-(Methylthio)propanoate <=> 1,2-Dihydroxy-5-(methylthio)pent-1-en-3-one. 1,2-Dihydroxy-5-(methylthio)pent-1-en-3-one + Oxygen <=> 3-(Methylthio)propanoate + Formate + CO (R07363, EC 1.13.11.53). Catalysed by 1,2-dihydroxy-3-keto-5-methylthiopentene dioxygenase: A79E_3597.
Ethylene glycol <=> Glycolaldehyde. Ethylene glycol + NAD+ <=> Glycolaldehyde + NADH + H+ (R01781, EC 1.1.1.77). Catalysed by lactaldehyde reductase: A79E_0944.
Phytic acid <=> Inositol 1,2,3,5,6-pentakisphosphate. Phytic acid + H2O <=> Inositol 1,2,3,5,6-pentakisphosphate + Orthophosphate (R03372, EC 3.1.3.26). Catalysed by 4-phytase / acid phosphatase: A79E_3612.
Lactosylceramide <=> Globotriaosylceramide. H2O + Globotriaosylceramide <=> D-Galactose + Lactosylceramide (R05961, EC 3.2.1.22). Catalysed by alpha-galactosidase: A79E_4684; alpha-galactosidase: A79E_4984.
4-(4-Deoxy-alpha-D-gluc-4-enuronosyl)-D-galacturonate <=> 5-Dehydro-4-deoxy-D-glucuronate. 4-(4-Deoxy-alpha-D-gluc-4-enuronosyl)-D-galacturonate <=> 2 5-Dehydro-4-deoxy-D-glucuronate (R04382, EC 4.2.2.6). Catalysed by oligogalacturonide lyase: A79E_0840.
Digalacturonate <=> 4-Deoxy-L-threo-hex-4-enopyranuronate. Digalacturonate <=> 4-Deoxy-L-threo-hex-4-enopyranuronate + D-Galacturonate (R13198, EC 4.2.2.6). Catalysed by oligogalacturonide lyase: A79E_0840.
4-Deoxy-L-threo-hex-4-enopyranuronate <=> 5-Dehydro-4-deoxy-D-glucuronate (R13196, EC 4.2.99.25). Catalysed by unsaturated pyranuronate lyase: A79E_0852.
Ethanolamine <=> Acetaldehyde. Ethanolamine <=> Acetaldehyde + Ammonia (R00749, EC 4.3.1.7). Catalysed by ethanolamine ammonia-lyase large subunit: A79E_1316, A79E_3982; ethanolamine ammonia-lyase small subunit: A79E_1317, A79E_3983; ethanolamine utilization protein EutA: A79E_1315.
CDP-diacylglycerol <=> Phosphatidylglycerophosphate. CDP-diacylglycerol + sn-Glycerol 3-phosphate <=> CMP + Phosphatidylglycerophosphate (R01801, EC 2.7.8.5). Catalysed by CDP-diacylglycerol---glycerol-3-phosphate 3-phosphatidyltransferase: A79E_1821.
Phosphatidylglycerophosphate <=> Phosphatidylglycerol. Phosphatidylglycerophosphate + H2O <=> Phosphatidylglycerol + Orthophosphate (R02029, EC 3.1.3.27). Catalysed by phosphatidylglycerophosphatase A: A79E_3914; phosphatidylglycerophosphatase B: A79E_2906.
Cardiolipin <=> Phosphatidylglycerol. 2 Phosphatidylglycerol <=> Cardiolipin + Glycerol (R07390, EC 2.7.8.-). Catalysed by cardiolipin synthase A/B: A79E_2048, A79E_3425.
D-Glucose 6-phosphate <=> D-Glucose. ATP + D-Glucose <=> ADP + D-Glucose 6-phosphate (R00299, EC 2.7.1.2). Catalysed by glucokinase: A79E_1363.
D-Glucose 6-phosphate <=> D-Fructose 6-phosphate (R00771, EC 5.3.1.9). Catalysed by glucose-6-phosphate isomerase: A79E_4779.
Lactosylceramide <=> Glucosylceramide. Lactosylceramide + H2O <=> Glucosylceramide + D-Galactose (R03355, EC 3.2.1.23). Catalysed by beta-galactosidase: A79E_2625.
Glutathione <=> Cys-Gly. Glutathione + H2O <=> Cys-Gly + L-Glutamate (R00494, EC 3.4.19.13). Catalysed by gamma-glutamyltranspeptidase / glutathione hydrolase: A79E_0306.
Cys-Gly <=> Glycine + L-Cysteine. Cys-Gly + H2O <=> L-Cysteine + Glycine (R00899, EC 3.4.11.1, 3.4.11.2, 3.4.11.23, 3.4.13.-). Catalysed by leucyl aminopeptidase: A79E_4532; aminopeptidase N: A79E_3273; dipeptidase D: A79E_4041; PepB aminopeptidase: A79E_1247.
Glutathione <=> (5-L-Glutamyl)-L-amino acid. Glutathione + L-Amino acid <=> Cys-Gly + (5-L-Glutamyl)-L-amino acid (R01262, EC 2.3.2.2). Catalysed by gamma-glutamyltranspeptidase / glutathione hydrolase: A79E_0306.
Glutathione <=> R-S-Glutathione. RX + Glutathione <=> Halide + R-S-Glutathione (R03522, EC 2.5.1.18). Catalysed by glutathione S-transferase: A79E_0249, A79E_1411, A79E_2275, A79E_3370, A79E_4029, A79E_4723.
R-S-Glutathione <=> R-S-Cysteinylglycine. R-S-Glutathione + H2O <=> R-S-Cysteinylglycine + L-Glutamate (R03916, EC 2.3.2.2). Catalysed by gamma-glutamyltranspeptidase / glutathione hydrolase: A79E_0306.
R-S-Cysteinylglycine <=> S-Substituted L-cysteine. R-S-Cysteinylglycine + H2O <=> S-Substituted L-cysteine + Glycine (R04951, EC 3.4.11.1, 3.4.11.2, 3.4.11.23, 3.4.13.-). Catalysed by leucyl aminopeptidase: A79E_4532; aminopeptidase N: A79E_3273; dipeptidase D: A79E_4041; PepB aminopeptidase: A79E_1247.
Glutathione disulfide <=> Glutathione. 2 Glutathione + NADP+ <=> Glutathione disulfide + NADPH + H+ (R00115, EC 1.8.1.7). Catalysed by glutathione reductase (NADPH): A79E_0250.
Glutathione <=> 5-Oxoproline + Cys-Gly. Glutathione <=> Cys-Gly + 5-Oxoproline (R11861, EC 4.3.2.7). Catalysed by glutathione-specific gamma-glutamylcyclotransferase: A79E_2007.
Glutathione disulfide <=> Glutathione. Hydrogen peroxide + 2 Glutathione <=> Glutathione disulfide + 2 H2O (R00274, EC 1.11.1.9). Catalysed by glutathione peroxidase: A79E_2072, A79E_2997.
L-Fucose <=> L-Fuculose (R03163, EC 5.3.1.25, 5.3.1.3). Catalysed by L-fucose/D-arabinose isomerase: A79E_0941.
L-Fuculose <=> L-Fuculose 1-phosphate. ATP + L-Fuculose <=> ADP + L-Fuculose 1-phosphate (R03241, EC 2.7.1.51). Catalysed by L-fuculokinase: A79E_0940.
L-Fuculose 1-phosphate <=> Glycerone phosphate. L-Fuculose 1-phosphate <=> Glycerone phosphate + (S)-Lactaldehyde (R02262, EC 4.1.2.17). Catalysed by L-fuculose-phosphate aldolase: A79E_0943.
Nitroalkane <=> Nitrite. Ethylnitronate + Oxygen + Reduced FMN <=> Acetaldehyde + Nitrite + FMN + H2O (R00025, EC 1.13.12.16). Catalysed by nitronate monooxygenase: A79E_2576.
(R)-Malate <=> Pyruvate. (R)-Malate + NAD+ <=> Pyruvate + CO2 + NADH + H+ (R00215, EC 1.1.1.83). Catalysed by tartrate dehydrogenase/decarboxylase / D-malate dehydrogenase: A79E_2929, A79E_3218.
(R,R)-Tartaric acid <=> Oxaloacetate. (R,R)-Tartaric acid <=> Oxaloacetate + H2O (R00339, EC 4.2.1.32). Catalysed by L(+)-tartrate dehydratase alpha subunit: A79E_0473; L(+)-tartrate dehydratase beta subunit: A79E_0474.
4-Carboxy-4-hydroxy-2-oxoadipate <=> Oxaloacetate. 4-Carboxy-4-hydroxy-2-oxoadipate <=> Oxaloacetate + Pyruvate (R00350, EC 4.1.3.17). Catalysed by 4-hydroxy-4-methyl-2-oxoglutarate aldolase: A79E_0059.
4-Hydroxy-2-oxoglutarate <=> Glyoxylate. 4-Hydroxy-2-oxoglutarate <=> Pyruvate + Glyoxylate (R00470, EC 4.1.3.42). Catalysed by 2-dehydro-3-deoxyphosphogluconate aldolase / (4S)-4-hydroxy-2-oxoglutarate aldolase: A79E_1868.
L-Asparagine <=> L-Aspartate. ATP + L-Aspartate + Ammonia <=> AMP + Diphosphate + L-Asparagine (R00483, EC 6.3.1.1). Catalysed by aspartate--ammonia ligase: A79E_5041.
L-Asparagine <=> L-Aspartate. L-Asparagine + H2O <=> L-Aspartate + Ammonia (R00485, EC 3.5.1.1). Catalysed by L-asparaginase: A79E_2984, A79E_3025; L-asparaginase / beta-aspartyl-peptidase: A79E_3379.
L-Asparagine <=> L-Aspartate. ATP + L-Aspartate + L-Glutamine + H2O <=> AMP + Diphosphate + L-Asparagine + L-Glutamate (R00578, EC 6.3.5.4). Catalysed by asparagine synthase (glutamine-hydrolysing): A79E_3543.
ITP <=> IDP. ITP + H2O <=> IDP + Orthophosphate (R00719, EC 3.6.1.73). Catalysed by inosine/xanthosine triphosphatase: A79E_4299.
ITP <=> IMP. ITP + H2O <=> IMP + Diphosphate (R00720, EC 3.6.1.66). Catalysed by XTP/dITP diphosphohydrolase: A79E_0730; nucleoside triphosphate diphosphatase: A79E_0972.
ITP <=> IDP. ATP + IDP <=> ADP + ITP (R00722, EC 2.7.4.6). Catalysed by nucleoside-diphosphate kinase: A79E_1253.
Ethanol <=> Acetaldehyde. Ethanol + NADP+ <=> Acetaldehyde + NADPH + H+ (R00746, EC 1.1.1.2). Catalysed by alcohol/geraniol dehydrogenase (NADP+): A79E_4513; alcohol dehydrogenase (NADP+): A79E_0084.
Ethanol <=> Acetaldehyde. Ethanol + NAD+ <=> Acetaldehyde + NADH + H+ (R00754, EC 1.1.1.1). Catalysed by alcohol dehydrogenase: A79E_4981; S-(hydroxymethyl)glutathione dehydrogenase / alcohol dehydrogenase: A79E_2296; alcohol dehydrogenase: A79E_1312; acetaldehyde dehydrogenase / alcohol dehydrogenase: A79E_2038.
Maltose 6'-phosphate <=> D-Glucose 6-phosphate. H2O + Maltose 6'-phosphate <=> D-Glucose + D-Glucose 6-phosphate (R00838, EC 3.2.1.122). Catalysed by maltose-6'-phosphate glucosidase: A79E_0021, A79E_2540.
Mannitol <=> D-Fructose. Mannitol + NAD+ <=> D-Fructose + NADH + H+ (R00868, EC 1.1.1.11). Catalysed by D-arabinitol 4-dehydrogenase: A79E_1564.
D-Ribose <=> D-Ribose 5-phosphate. ATP + D-Ribose <=> ADP + D-Ribose 5-phosphate (R01051, EC 2.7.1.15). Catalysed by ribokinase: A79E_2506, A79E_2522, A79E_5033.
ADP-ribose <=> D-Ribose 5-phosphate. ADP-ribose + H2O <=> AMP + D-Ribose 5-phosphate (R01054, EC 3.6.1.13, 3.6.1.-). Catalysed by ADP-ribose diphosphatase: A79E_0081, A79E_0674; ADP compounds hydrolase: A79E_0345.
Butanal <=> Butanoyl-CoA. Butanal + CoA + NAD+ <=> Butanoyl-CoA + NADH + H+ (R01172, EC 1.2.1.10). Catalysed by acetaldehyde dehydrogenase / alcohol dehydrogenase: A79E_2038; acetaldehyde dehydrogenase: A79E_2126.
2-Oxosuccinamate <=> Oxaloacetate. 2-Oxosuccinamate + H2O <=> Oxaloacetate + Ammonia (R00348, EC 3.5.1.3). Catalysed by omega-amidase: A79E_4056.
Phenyllactate <=> Phenylpyruvate. Phenyllactate + NAD+ <=> Phenylpyruvate + NADH + H+ (R01370, EC 1.1.1.237). Catalysed by hydroxycarboxylate dehydrogenase B: A79E_2154.
Phenyllactate <=> Phenylpyruvate. Phenyllactate + NADP+ <=> Phenylpyruvate + NADPH + H+ (R01371, EC 1.1.1.237). Catalysed by hydroxycarboxylate dehydrogenase B: A79E_2154.
Acyl-[acyl-carrier protein] <=> trans-2,3-Dehydroacyl-[acyl-carrier protein]. Acyl-[acyl-carrier protein] + NADP+ <=> trans-2,3-Dehydroacyl-[acyl-carrier protein] + NADPH + H+ (R01404, EC 1.3.1.10). Catalysed by enoyl-[acyl-carrier protein] reductase I: A79E_2895.
5-Methylcytosine <=> Thymine. 5-Methylcytosine + H2O <=> Thymine + Ammonia (R01411, EC 3.5.4.1). Catalysed by cytosine/creatinine deaminase: A79E_0360, A79E_2213, A79E_3608.
1,4-beta-D-Xylan <=> D-Xylose. D-Xylose + 1,4-beta-D-Xylan <=> 1,4-beta-D-Xylan + H2O (R01433, EC 3.2.1.37). Catalysed by xylan 1,4-beta-xylosidase: A79E_4436.
D-Xylose <=> D-Xylulose (R01432, EC 5.3.1.5). Catalysed by xylose isomerase: A79E_0186, A79E_4434.
Cob(I)alamin <=> Cobamide coenzyme. ATP + Cob(I)alamin <=> Triphosphate + Cobamide coenzyme (R01492, EC 2.5.1.154, 2.5.1.17). Catalysed by cob(I)alamin adenosyltransferase: A79E_0625; ethanolamine utilization cobalamin adenosyltransferase: A79E_1307; cob(I)alamin adenosyltransferase: A79E_2917.
Deoxycytidine <=> dCMP. dCMP + H2O <=> Deoxycytidine + Orthophosphate (R01664, EC 3.1.3.5, 3.1.3.89, 3.1.3.-). Catalysed by 5'-nucleotidase: A79E_3542; 5'/3'-nucleotidase: A79E_0992; 5'-deoxynucleotidase: A79E_1420; pyrimidine 5'-nucleotidase: A79E_4317; 5'-nucleotidase / UDP-sugar diphosphatase: A79E_3819.
Pyridoxal <=> Pyridoxine. Pyridoxine + NADP+ <=> Pyridoxal + NADPH + H+ (R01708, EC 1.1.1.65). Catalysed by pyridoxine 4-dehydrogenase: A79E_0834.
Pyridoxal <=> Pyridoxamine. Pyridoxamine + H2O + Oxygen <=> Pyridoxal + Ammonia + Hydrogen peroxide (R01710, EC 1.4.3.5). Catalysed by pyridoxamine 5'-phosphate oxidase: A79E_2272.
Pyridoxal <=> Pyridoxine. Pyridoxine + Oxygen <=> Pyridoxal + Hydrogen peroxide (R01711, EC 1.4.3.5). Catalysed by pyridoxamine 5'-phosphate oxidase: A79E_2272.
(R)-S-Lactoylglutathione <=> (R)-Lactate. (R)-S-Lactoylglutathione + H2O <=> Glutathione + (R)-Lactate (R01736, EC 3.1.2.6). Catalysed by hydroxyacylglutathione hydrolase: A79E_3283, A79E_4063.
2-Keto-D-gluconic acid <=> D-Gluconic acid. D-Gluconic acid + NADP+ <=> 2-Keto-D-gluconic acid + NADPH + H+ (R01739, EC 1.1.1.215). Catalysed by glyoxylate/hydroxypyruvate/2-ketogluconate reductase: A79E_0200.
2-Keto-D-gluconic acid <=> D-Gluconic acid. D-Gluconic acid + FAD <=> 2-Keto-D-gluconic acid + FADH2 (R01741, EC 1.1.99.3). Catalysed by gluconate 2-dehydrogenase alpha chain: A79E_2172; gluconate 2-dehydrogenase gamma chain: A79E_2171; gluconate 2-dehydrogenase (acceptor) , cytochrome c subunit: A79E_2173.
O-Acetyl-L-homoserine <=> L-Homoserine. Acetyl-CoA + L-Homoserine <=> CoA + O-Acetyl-L-homoserine (R01776, EC 2.3.1.31). Catalysed by homoserine O-succinyltransferase/O-acetyltransferase: A79E_4791.
Quinate <=> 3-Dehydroquinate. Quinate + PQQ <=> PQQH2 + 3-Dehydroquinate (R01873, EC 1.1.5.8). Catalysed by quinate dehydrogenase (quinone): A79E_2297.
Glutathionylspermidine <=> Spermidine + Glutathione. ATP + Glutathione + Spermidine <=> ADP + Orthophosphate + Glutathionylspermidine (R01917, EC 6.3.1.8). Catalysed by glutathionylspermidine amidase/synthetase: A79E_0706.
Glutathionylspermidine <=> Spermidine + Glutathione. Glutathionylspermidine + H2O <=> Glutathione + Spermidine (R01918, EC 3.5.1.78). Catalysed by glutathionylspermidine amidase/synthetase: A79E_0706.
O-Acetyl-L-homoserine <=> L-Homocysteine. O-Acetyl-L-homoserine + Thiosulfate + Thioredoxin + H+ <=> L-Homocysteine + Sulfite + Thioredoxin disulfide + Acetate (R02026). Catalysed by cystathionine gamma-synthase: A79E_4955.
Mannitol <=> D-Mannitol 1-phosphate. D-Mannitol 1-phosphate + H2O <=> Mannitol + Orthophosphate (R02167, EC 3.1.3.22). Catalysed by mannitol-1-/sugar-/sorbitol-6-phosphatase: A79E_1418; mannitol-1-/sugar-/sorbitol-6-/2-deoxyglucose-6-phosphatase: A79E_1567, A79E_2945.
D-Mannitol 1-phosphate <=> D-Fructose 6-phosphate. D-Mannitol 1-phosphate + NAD+ <=> D-Fructose 6-phosphate + NADH + H+ (R00758, EC 1.1.1.17). Catalysed by mannitol-1-phosphate 5-dehydrogenase: A79E_0172.
Propane-1,2-diol <=> (S)-Lactaldehyde. Propane-1,2-diol + NAD+ <=> (S)-Lactaldehyde + NADH + H+ (R02257, EC 1.1.1.77). Catalysed by lactaldehyde reductase: A79E_0944.
(S)-Lactaldehyde <=> (S)-Lactate. (S)-Lactaldehyde + NAD+ + H2O <=> (S)-Lactate + NADH + H+ (R01446, EC 1.2.1.22). Catalysed by lactaldehyde dehydrogenase / glycolaldehyde dehydrogenase: A79E_2736.
(S)-Lactaldehyde <=> Methylglyoxal. (S)-Lactaldehyde + NAD+ <=> Methylglyoxal + NADH + H+ (R10715, EC 1.1.1.6). Catalysed by glycerol dehydrogenase: A79E_0623, A79E_4947.
Arachidonate <=> Phosphatidylcholine. Phosphatidylcholine + H2O <=> 1-Acyl-sn-glycero-3-phosphocholine + Arachidonate (R01317, EC 3.1.1.4). Catalysed by phospholipase A1/A2: A79E_4871.
Nicotinamide-beta-riboside <=> Nicotinamide. Nicotinamide-beta-riboside + Orthophosphate <=> Nicotinamide + alpha-D-Ribose 1-phosphate (R02294, EC 2.4.2.1). Catalysed by purine-nucleoside phosphorylase: A79E_4307.
Nicotinamide-beta-riboside <=> Nicotinamide D-ribonucleotide. Nicotinamide D-ribonucleotide + H2O <=> Nicotinamide-beta-riboside + Orthophosphate (R02323, EC 3.1.3.5). Catalysed by 5'-nucleotidase: A79E_3542; 5'/3'-nucleotidase: A79E_0992; 5'-nucleotidase / UDP-sugar diphosphatase: A79E_3819.
Nicotinamide D-ribonucleotide <=> NAD+. NAD+ + H2O <=> AMP + Nicotinamide D-ribonucleotide (R00103, EC 3.6.1.22, 3.6.1.9). Catalysed by NAD+ diphosphatase: A79E_4809; nucleoside triphosphate diphosphatase: A79E_0972.
Nicotinamide D-ribonucleotide <=> NAD+. ATP + Nicotinamide D-ribonucleotide <=> Diphosphate + NAD+ (R00137, EC 2.7.7.1, 2.7.7.18). Catalysed by nicotinate-nucleotide adenylyltransferase: A79E_3568; HTH-type transcriptional regulator, transcriptional repressor of NAD biosynthesis genes: A79E_4303.
Nicotinamide D-ribonucleotide <=> Nicotinate D-ribonucleotide. Nicotinamide D-ribonucleotide + H2O <=> Nicotinate D-ribonucleotide + Ammonia (R02322, EC 3.5.1.42). Catalysed by nicotinamide-nucleotide amidase: A79E_1065.
Nicotinamide-beta-riboside <=> Nicotinamide D-ribonucleotide. ATP + Nicotinamide-beta-riboside <=> ADP + Nicotinamide D-ribonucleotide (R02324, EC 2.7.1.22). Catalysed by HTH-type transcriptional regulator, transcriptional repressor of NAD biosynthesis genes: A79E_4303.
Propane-1,2-diol <=> Propanal. Propane-1,2-diol <=> Propanal + H2O (R02376, EC 4.2.1.28). Catalysed by propanediol dehydratase large subunit: A79E_0904; propanediol dehydratase medium subunit: A79E_0903; propanediol dehydratase small subunit: A79E_0902.
Propane-1-ol <=> Propanal. Propane-1-ol + NAD+ <=> Propanal + NADH + H+ (R02377, EC 1.1.1.202). Catalysed by 1,3-propanediol dehydrogenase: A79E_0627.
L-Rhamnose <=> L-Rhamnulose (R02437, EC 5.3.1.14). Catalysed by L-rhamnose isomerase: A79E_4975.
L-Rhamnulose <=> L-Rhamnulose 1-phosphate. ATP + L-Rhamnulose <=> ADP + L-Rhamnulose 1-phosphate (R03014, EC 2.7.1.5). Catalysed by rhamnulokinase: A79E_4974.
L-Rhamnulose 1-phosphate <=> Glycerone phosphate. L-Rhamnulose 1-phosphate <=> Glycerone phosphate + (S)-Lactaldehyde (R02263, EC 4.1.2.19). Catalysed by rhamnulose-1-phosphate aldolase: A79E_4976.
L-Rhamnonate <=> 2-Dehydro-3-deoxy-L-rhamnonate. L-Rhamnonate <=> 2-Dehydro-3-deoxy-L-rhamnonate + H2O (R03774, EC 4.2.1.90). Catalysed by L-rhamnonate dehydratase: A79E_1451.
2-Dehydro-3-deoxy-L-rhamnonate <=> (S)-Lactaldehyde. 2-Dehydro-3-deoxy-L-rhamnonate <=> (S)-Lactaldehyde + Pyruvate (R02261, EC 4.1.2.53). Catalysed by 2-dehydro-3-deoxy-L-rhamnonate aldolase: A79E_1453.
Deoxycytidine <=> Deoxyuridine. Deoxycytidine + H2O <=> Deoxyuridine + Ammonia (R02485, EC 3.5.4.5). Catalysed by cytidine deaminase: A79E_1520.
Deoxyuridine <=> dUMP. ATP + Deoxyuridine <=> ADP + dUMP (R02099, EC 2.7.1.21). Catalysed by thymidine kinase: A79E_2037.
Deoxyuridine <=> dUMP. dUMP + H2O <=> Deoxyuridine + Orthophosphate (R02102, EC 3.1.3.5, 3.1.3.89, 3.1.3.-). Catalysed by 5'-nucleotidase: A79E_3542; 5'/3'-nucleotidase: A79E_0992; 5'-deoxynucleotidase: A79E_1420; pyrimidine 5'-nucleotidase: A79E_4317; 5'-nucleotidase / UDP-sugar diphosphatase: A79E_3819.
Deoxyuridine <=> Uracil. Deoxyuridine + Orthophosphate <=> Uracil + 2-Deoxy-D-ribose 1-phosphate (R02484, EC 2.4.2.3, 2.4.2.4, 2.4.2.1). Catalysed by uridine phosphorylase: A79E_4861; thymidine phosphorylase: A79E_4309; purine-nucleoside phosphorylase: A79E_4307.
(R)-Lactaldehyde <=> Methylglyoxal. (R)-Lactaldehyde + NAD+ <=> Methylglyoxal + NADH + H+ (R02527, EC 1.1.1.79). Catalysed by glyoxylate/hydroxypyruvate reductase: A79E_1124, A79E_3176.
(R)-S-Lactoylglutathione <=> Methylglyoxal. (R)-S-Lactoylglutathione <=> Glutathione + Methylglyoxal (R02530, EC 4.4.1.5). Catalysed by lactoylglutathione lyase: A79E_2230, A79E_2258, A79E_2524.
Mannitol <=> D-Mannitol 1-phosphate. Protein N(pi)-phospho-L-histidine + Mannitol <=> Protein histidine + D-Mannitol 1-phosphate (R02704, EC 2.7.1.197). Catalysed by mannitol PTS system EIIA component: A79E_2544; mannitol PTS system EIICBA or EIICB component: A79E_0173.
beta-D-Fructose 6-phosphate <=> alpha-D-Glucose 6-phosphate. alpha-D-Glucose 6-phosphate <=> beta-D-Fructose 6-phosphate (R02740, EC 5.3.1.9). Catalysed by glucose-6-phosphate isomerase: A79E_4779.
2-Deoxy-D-ribose 1-phosphate <=> 2-Deoxy-D-ribose 5-phosphate (R02749, EC 5.4.2.7). Catalysed by phosphopentomutase: A79E_4308.
2-Deoxy-D-ribose 5-phosphate <=> D-Glyceraldehyde 3-phosphate. 2-Deoxy-D-ribose 5-phosphate <=> D-Glyceraldehyde 3-phosphate + Acetaldehyde (R01066, EC 4.1.2.4). Catalysed by deoxyribose-phosphate aldolase: A79E_2519, A79E_4310.
2-Deoxy-D-ribose 5-phosphate <=> Deoxyribose. 2-Deoxy-D-ribose 5-phosphate + ADP <=> Deoxyribose + ATP (R02750, EC 2.7.1.15). Catalysed by ribokinase: A79E_2506, A79E_2522, A79E_5033.
3-Oxoacyl-[acyl-carrier protein] <=> (3R)-3-Hydroxyacyl-[acyl-carrier protein]. (3R)-3-Hydroxyacyl-[acyl-carrier protein] + NADP+ <=> 3-Oxoacyl-[acyl-carrier protein] + NADPH + H+ (R02767, EC 1.1.1.100). Catalysed by 3-oxoacyl-[acyl-carrier protein] reductase: A79E_2527, A79E_3139, A79E_3620, A79E_4026.
(3R)-3-Hydroxyacyl-[acyl-carrier protein] <=> trans-2,3-Dehydroacyl-[acyl-carrier protein]. (3R)-3-Hydroxyacyl-[acyl-carrier protein] <=> trans-2,3-Dehydroacyl-[acyl-carrier protein] + H2O (R10208, EC 4.2.1.59). Catalysed by 3-hydroxyacyl-[acyl-carrier protein] dehydratase / trans-2-decenoyl-[acyl-carrier protein] isomerase: A79E_3259; 3-hydroxyacyl-[acyl-carrier-protein] dehydratase: A79E_4097.
